2026097.4 (emmamglass/bacterialvaginosis_interactions): Arginine and proline metabolism
Organism: Bifidobacteriaceae bacterium VN002
13 reactions and 13 genes.
The model file names no subsystems; reactions are grouped by the subsystem or pathway that their identifiers have in BiGG, VMH, KEGG or MetaCyc, so a group may be only a fragment of its pathway.
Identifiers like gvg:HMPREF0421_20704 are KEGG genes, often of other species, which seem to stand in for this genome's matching genes.

reaction | equation | compartment | EC | gene rule | PMID
rxn30397_c: HPROa | trans-4-Hydroxy-L-proline + NAD <=> 3-Hydroxy-L-1-pyrroline-5-carboxylate + NADH + 2 H+ | cytosol | 1.5.1.2 | gvg:HMPREF0421_20704 or gvh:HMPREF9231_0861 | -
rxn30398_c: L-hydroxyproline dehydrogenase (NADP) | NADP + trans-4-Hydroxy-L-proline <=> NADPH + 2 H+ + 3-Hydroxy-L-1-pyrroline-5-carboxylate | cytosol | 1.5.1.2 | gvg:HMPREF0421_20704 or gvh:HMPREF9231_0861 | -
rxn00855_c: Acetyl-Coa:Putrescine N-Acetyltransferase | Putrescine + Acetyl-CoA => N-Acetylputrescine + CoA + H+ | cytosol | 2.3.1.57 | vmi:AL543_00640 | -
rxn00471_c: L-Ornithine Ammonia-Lyase (Cyclizing; L-Proline-Forming) | Ornithine => L-Proline + NH3 | cytosol | 4.3.1.12 | car:cauri_1343 | -
rxn38909_c: 1-pyrroline-5-carboxylate reductase | L-Proline + NADP <=> 1-Pyrroline-5-carboxylate + NADPH + 2 H+ | cytosol | 1.5.1.2 | gvg:HMPREF0421_20704 or gvh:HMPREF9231_0861 | -
rxn38910_c: 1-pyrroline-5-carboxylate reductase | NAD + L-Proline <=> NADH + 2 H+ + 1-Pyrroline-5-carboxylate | cytosol | 1.5.1.2 | gvg:HMPREF0421_20704 or gvh:HMPREF9231_0861 | -
rxn00933_c: Proline Racemase | L-Proline => D-Proline | cytosol | 5.1.1.4 | hdi:HDIA_0807 | -
rxn38142_c: 4-Guanidinobutanamide amidohydrolase | 4-Guanidinobutanamide + H2O => 4-Guanidinobutanoate + NH3 | cytosol | 3.5.1.4 | lagg:B0E33_10030 or vei:Veis_0353 | -
rxn05124_c: rxn05124 | O2 + gamma-L-Glutamylputrescine + H2O => gamma-glutamyl-gamma-butyraldehyde + H2O2 + NH3 | cytosol | 1.4.3.-, 1.4.3.M3 | bac:BamMC406_5161 | -
rxn32253_c: L-erythro-4-Hydroxyglutamate:2-oxoglutarate aminotransferase | (2S,4R)-2-amino-4-hydroxypentanedioate + 2-Oxoglutarate <=> (2R)-2-hydroxy-4-oxopentanedioate + L-Glutamate | cytosol | 2.6.1.1, 2.6.1.23 | gvg:HMPREF0421_20325 | -
rxn33610_c: Amino-Acid N-Acetyltransferase | Acetyl-CoA + L-Glutamate => N-Acetyl-L-glutamate + CoA + H+ | cytosol | 2.3.1.1 | cig:E7741_00380 or dpd:Deipe_2930 | -
rxn38123_c: ATP-L-glutamate 5-phosphotransferase | ATP + L-Glutamate <=> ADP + L-Glutamyl 5-phosphate | cytosol | 2.7.2.11 | gvg:HMPREF0421_20324 | -
rxn34567_c: Glutamate-5-Semialdehyde Dehydrogenase, Glyoxysome | L-Glutamyl 5-phosphate + NADPH + H+ => L-Glutamate5-semialdehyde + NADP + Phosphate | cytosol | 1.2.1.41 | gvg:HMPREF0421_20864 | -